filtered-Reactions.tbl (DriesClose/Validation-PaRMMoSaHN): D-galactosamine and N-acetyl-D-galactosamine degradation
Organism: an organism or community that the file does not name
3 reactions and 4 genes.

1. N-Acetyl-D-glucosamine-6-phosphate amidohydrolase (rxn01484_c0), EC 3.5.1.25, 3.5.1.80
   H2O + N-Acetyl-D-glucosamine 6-phosphate → Acetate + D-Glucosamine phosphate  (cytosol)
   Genes: EGBHEG_08640
   KEGG R02059; MetaNetX MNXR95528

2. N-Acetyl-D-galactosamine 6-phosphate amidohydrolase (rxn03504_c0), EC 3.5.1.25, 3.5.1.80
   H2O + N-Acetyl-D-galactosamine 6-phosphate ⇌ Acetate + D-Galactosamine 6-phosphate  (cytosol)
   Genes: EGBHEG_08640
   KEGG R05168; MetaNetX MNXR109369

3. ATP:D-tagatose-6-phosphate 1-phosphotransferase (rxn02314_c0), EC 2.7.1.11
   ATP + D-Tagatose 6-phosphate → H+ + ADP + D-Tagatose 1,6-biphosphate  (cytosol)
   Genes: EGBHEG_00460 or EGBHEG_06845 or EGBHEG_18480
   KEGG R03236; MetaNetX MNXR102509